# Teichoic acid biosynthesis - Klebsiella pneumoniae 32192
KEGG pathway kpne00552
Organism: Klebsiella pneumoniae 32192 (Prokaryotes > Bacteria > Enterobacteria > Klebsiella)
Projected from a reference pathway through KEGG orthologs, so not all of it need apply to this organism.
Class: Metabolism > Glycan biosynthesis and metabolism

[Reactions]
- di-trans,poly-cis-Undecaprenyl diphosphate => di-trans,poly-cis-Undecaprenyl phosphate. di-trans,poly-cis-Undecaprenyl diphosphate + H2O <=> di-trans,poly-cis-Undecaprenyl phosphate + Orthophosphate (R05627, EC 3.6.1.27). Catalysed by undecaprenyl-diphosphatase: KU54_003465; undecaprenyl-diphosphatase: KU54_017870.
- UDP-N-acetyl-D-glucosamine + di-trans,poly-cis-Undecaprenyl phosphate => N-Acetyl-alpha-D-glucosaminyl-diphospho-ditrans,octacis-undecaprenol. UDP-N-acetyl-D-glucosamine + di-trans,poly-cis-Undecaprenyl phosphate <=> N-Acetyl-alpha-D-glucosaminyl-diphospho-ditrans,octacis-undecaprenol + UMP (R12859, EC 2.7.8.33). Catalysed by UDP-GlcNAc:undecaprenyl-phosphate/decaprenyl-phosphate GlcNAc-1-phosphate transferase: KU54_025870.
